One subsystem of Path2Models BMID000000141388, a genome-scale metabolic model of Achromobacter xylosoxidans (strain A8): 9 reactions and 16 genes.
The model assigns no subsystems; reactions are grouped by the KEGG pathway of their KEGG reaction, so a group may be only a fragment of its pathway. Arrows are two-way because the pipeline did not curate directions.

reaction | equation | compartment | EC | gene rule | PMID
D-glyceraldehyde-3-phosphate aldose-ketose-isomerase | glycerone phosphate <-> D-glyceraldehyde 3-phosphate | intracellular | 5.3.1.1 | AXYL_01261 or MetaCyc_GJUB_1261_MONOMER | -
1D-myo-Inositol 4-phosphate phosphohydrolase | H2O + 1D-myo-inositol 4-phosphate(2-) <-> myo-inositol + phosphate | intracellular | 3.1.3.25 | AXYL_00814 or AXYL_04556 or MetaCyc_GJUB_814_MONOMER or MetaCyc_GJUB_4556_MONOMER or MetaCyc_GJUB_6485_MONOMER | -
1D-myo-Inositol 3-phosphate phosphohydrolase | H2O + 1D-myo-inositol 3-phosphate(2-) <-> myo-inositol + phosphate | intracellular | 3.1.3.25 | AXYL_00814 or AXYL_04556 or MetaCyc_GJUB_4471_MONOMER or MetaCyc_GJUB_814_MONOMER or MetaCyc_GJUB_4556_MONOMER or MetaCyc_GJUB_6485_MONOMER | -
1D-myo-Inositol 1-phosphate phosphohydrolase | H2O + 1D-myo-inositol 1-phosphate(2-) <-> myo-inositol + phosphate | intracellular | 3.1.3.25 | AXYL_00814 or AXYL_04556 or MetaCyc_GJUB_4471_MONOMER | -
1-Phosphatidyl-D-myo-inositol inositolphosphohydrolase | H2O + a 1-phosphatidyl-1D-myo-inositol <-> 1,2-diacyl-sn-glycerol + 1D-myo-inositol 1-phosphate(2-) | intracellular | 3.1.4.3, 4.6.1.13 | AXYL_01269 or AXYL_01506 or AXYL_02003 or AXYL_02675 | -
1-Phosphatidyl-1D-myo-inositol-4,5-bisphosphate inositoltrisphosphohydrolase | H2O + 1-phosphatidyl-1D-myo-inositol 3,4-bisphosphate <-> H(+) + 1D-myo-inositol 1,4,5-trisphosphate + 1,2-diacyl-sn-glycerol | intracellular | 3.1.4.11 | - | -
1D-myo-inositol-3-phosphate lyase (isomerizing) | beta-D-glucose 6-phosphate(2-) <-> 1D-myo-inositol 3-phosphate(2-) | intracellular | 5.5.1.4 | - | -
3-Oxopropanoate:NAD+ oxidoreductase (decarboxylating, CoA-acetylating) | CoA + 3-oxopropanoate + NAD(+) <-> NADH(2-) + CO(2) + acetyl-CoA(4-) | intracellular | 1.2.1.-, 1.2.1.18, 1.2.1.27 | AXYL_01153 or AXYL_01573 or AXYL_05625 or MetaCyc_GJUB_5625_MONOMER | -
3-Oxopropanoate:NADP+ oxidoreductase (decarboxylating, CoA-acetylating) | CO(2) + acetyl-CoA(4-) + NADPH <-> CoA + 3-oxopropanoate + NADP(+) | intracellular | 1.2.1.-, 1.2.1.18 | AXYL_01153 or AXYL_01573 or AXYL_05625 | -

Subsystem: Inositol phosphate metabolism